Dioxin degradation in Lactobacillus casei W56
Subsystem of Path2Models BMID000000142180, a genome-scale metabolic model of Lactobacillus casei W56. It holds 2 reactions and 2 genes.
The model assigns no subsystems; reactions are grouped by the KEGG pathway of their KEGG reaction, so a group may be only a fragment of its pathway. Arrows are two-way because the pipeline did not curate directions.

1. acetaldehyde:NAD+ oxidoreductase (CoA-acetylating) (MNXR353_i), EC 1.2.1.10
   H(+) + NADH(2-) + acetyl-CoA(4-) <=> CoA + acetaldehyde + NAD(+)  (intracellular)
   Genes: BN194_08400
   KEGG R00228

2. R03966 (MNXR59574_i), EC 5.3.2.-, 5.3.2.6
   (3E)-2-oxohex-3-enedioate <=> (3E)-2-oxohex-3-enedioate  (intracellular)
   Genes: BN194_16890
   KEGG R03966

Genes: BN194_16890, BN194_08400